L-phenylalanine degradation III in Nostoc punctiforme
Subsystem of Nostoc-punctiforme (paromita98/RECONSTRUCTION-OF-GENOME-SCALE-METABOLIC-MODEL), a genome-scale metabolic model of Nostoc punctiforme. It holds 24 reactions and 4 genes.

- 2-Oxoglutarate + L-Tryptophan ⇌ L-Glutamate + Indolepyruvate in the cytosol. L-Tryptophan:2-oxoglutarate aminotransferase (EC 2.6.1.1, 2.6.1.57, 2.6.1.27), encoded by NC_010628_1_241149_239992.
- 2-Oxoglutarate + L-Phenylalanine ⇌ L-Glutamate + Phenylpyruvate in the cytosol. L-Phenylalanine:2-oxoglutarate aminotransferase (EC 2.6.1.1, 2.6.1.57, 2.6.1.27), encoded by NC_010628_1_241149_239992 or NC_010628_1_4978524_4977415.
- 2-Oxoglutarate + 5-Hydroxy-L-tryptophan ⇌ L-Glutamate + 5-Hydroxyindolepyruvate in the cytosol. 5-Hydroxy-L-tryptophan:2-oxoglutarate aminotransferase (EC 2.6.1.1, 2.6.1.57, 2.6.1.27), encoded by NC_010628_1_241149_239992.
- Pyruvate + L-Phenylalanine ⇌ L-Alanine + Phenylpyruvate in the cytosol. L-phenylalanine:pyruvate aminotransferase (EC 2.6.1.58), no gene assigned.
- Pyruvate + L-Tyrosine ⇌ L-Alanine + p-hydroxyphenylpyruvate in the cytosol. L-tyrosine:pyruvate aminotransferase (EC 2.6.1.58), no gene assigned.
- H+ + Phenylpyruvate → CO2 + alpha-Tolualdehyde in the cytosol. phenylpyruvate carboxy-lyase (phenylacetaldehyde-forming) (EC 4.1.1.43), no gene assigned.
- NAD + 2-phenylethanol ⇌ H+ + NADH + alpha-Tolualdehyde in the cytosol. Phenylethylalcohol:NAD+ oxidoreductase (EC 1.1.1.1), encoded by NC_010628_1_7714506_7713340.
- H+ + Indolepyruvate → CO2 + Indoleacetaldehyde in the cytosol. 3-(indol-3-yl)pyruvate carboxy-lyase [(2-indol-3-yl)acetaldehyde-forming] (EC 4.1.1.74), no gene assigned.
- NAD + Ethanol ⇌ H+ + NADH + Acetaldehyde in the cytosol. Ethanol:NAD+ oxidoreductase (EC 1.1.1.1), encoded by NC_010628_1_7714506_7713340.
- NAD + Glycerol ⇌ H+ + NADH + D-Glyceraldehyde in the cytosol. Glycerol:NAD+ oxidoreductase (EC 1.1.1.1), encoded by NC_010628_1_2990710_2989949 or NC_010628_1_7714506_7713340.
- NAD + Retinol ⇌ H+ + NADH + Retinal in the cytosol. Retinol:NAD+ oxidoreductase (EC 1.1.1.1), encoded by NC_010628_1_7714506_7713340.
- H+ + NADH + Propanal ⇌ NAD + Optal in the cytosol. Propane-1,3-diol:NAD+ 1-oxidoreductase (EC 1.1.1.1), encoded by NC_010628_1_7714506_7713340.
- NAD + Tyrosol ⇌ H+ + NADH + 4-Hydroxyphenylacetaldehyde in the cytosol. 4-Hydroxyphenylethanol:NAD+ oxidoreductase (EC 1.1.1.1), encoded by NC_010628_1_7714506_7713340.
- NAD + 5beta-Cholestane-3alpha,7alpha,26-triol ⇌ H+ + NADH + 3alpha,7alpha-Dihydroxy-5beta-cholestan-26-al in the cytosol. rxn03282 (EC 1.1.1.1), encoded by NC_010628_1_7714506_7713340.
- NAD + 3,4-Dihydroxyphenylethyleneglycol ⇌ H+ + NADH + 3,4-Dihydroxymandelaldehyde in the cytosol. 3,4-Dihydroxyphenylethyleneglycol:NAD+ oxidoreductase (EC 1.1.1.1), encoded by NC_010628_1_7714506_7713340.
- NAD + Isoamyl alcohol ⇌ H+ + NADH + 3-Methylbutanal in the cytosol. 3-Methylbutanol:NAD(P) oxidoreductase (EC 1.1.1.1), encoded by NC_010628_1_7714506_7713340.
- NAD + 1-Naphthalenemethanol ⇌ H+ + NADH + 1-Naphthaldehyde in the cytosol. 1-hydroxymethylnaphthalene:NAD+ oxidoreductase (EC 1.1.1.1), encoded by NC_010628_1_7714506_7713340.
- NAD + (2-Naphthyl)methanol ⇌ H+ + NADH + 2-Naphthaldehyde in the cytosol. (2-naphthyl)methanol:NAD+ oxidoreductase (EC 1.1.1.1), encoded by NC_010628_1_7714506_7713340.
- H+ + NADH + Chloral hydrate → H2O + NAD + Trichloroethanol in the cytosol. Trichloroethanol:NAD+ oxidoreductase (EC 1.1.1.1), encoded by NC_010628_1_7714506_7713340.
- H+ + NADH + Aldophosphamide ⇌ NAD + Alcophosphamide in the cytosol. alcophosphamide:NAD+ oxidoreductase (EC 1.1.1.1), encoded by NC_010628_1_7714506_7713340.
- NAD + 2-Phenyl-1,3-propanediol monocarbamate ⇌ H+ + NADH + 3-Carbamoyl-2-phenylpropionaldehyde in the cytosol. 2-phenyl-1,3-propanediol monocarbamate:NAD+ oxidoreductase (EC 1.1.1.1), encoded by NC_010628_1_7714506_7713340.
- NAD + 4-Hydroxy-5-phenyltetrahydro-1,3-oxazin-2-one ⇌ H+ + NADH + 5-Phenyl-1,3-oxazinane-2,4-dione in the cytosol. 4-hydroxy-5-phenyltetrahydro-1,3-oxazin-2-one:NAD+ oxidoreductase (EC 1.1.1.1), encoded by NC_010628_1_7714506_7713340.
- NAD + trans-3-Chloro-2-propene-1-ol ⇌ H+ + NADH + 3-Chloroallyl aldehyde in the cytosol. trans-3-Chloro-2-propene-1-ol:NAD+ oxidoreductase (EC 1.1.1.1), encoded by NC_010628_1_7714506_7713340.
- NAD + cis-3-Chloro-2-propene-1-ol ⇌ H+ + NADH + cis-3-Chloroallyl aldehyde in the cytosol. cis-3-Chloro-2-propene-1-ol:NAD+ oxidoreductase (EC 1.1.1.1), encoded by NC_010628_1_7714506_7713340.

Genes: NC_010628_1_241149_239992, NC_010628_1_4978524_4977415, NC_010628_1_7714506_7713340, NC_010628_1_2990710_2989949